Mitochondrial transporters - characterised in Homo sapiens
Subsystem of S1SBMLmodel (Benjamin-Reyes-S/MitoCore-curation-workflow), a genome-scale metabolic model of Homo sapiens. It holds 30 reactions and 30 genes.

- Orthophosphate [mitochondrion] + Succinate [cytosol] <-> Orthophosphate [cytosol] + Succinate [mitochondrion]. SUCCt2m Dicarboxylate carrier (DIC) - antiport succinate for phosphate, encoded by SLC25A10.
- Sulfite [mitochondrion] + Succinate [cytosol] <-> Sulfite [cytosol] + Succinate [mitochondrion]. r0830 Dicarboxylate carrier (DIC) - antiport succinate for sulfite, encoded by SLC25A10.
- Sulfite [mitochondrion] + (S)-Malate [cytosol] <-> Sulfite [cytosol] + (S)-Malate [mitochondrion]. MALSO3tm Dicarboxylate carrier (DIC) - antiport malate for sulfite, encoded by SLC25A10.
- Orthophosphate [mitochondrion] + (S)-Malate [cytosol] <-> Orthophosphate [cytosol] + (S)-Malate [mitochondrion]. MALtm Dicarboxylate carrier (DIC) - antiport malate for phosphate, encoded by SLC25A10.
- (S)-Malate [cytosol] + Thiosulfate [mitochondrion] <-> (S)-Malate [mitochondrion] + Thiosulfate [cytosol]. MALTSULtm Dicarboxylate carrier (DIC) - antiport malate for thiosulfate, encoded by SLC25A10.
- (S)-Malate [cytosol] + Sulfate [mitochondrion] <-> (S)-Malate [mitochondrion] + Sulfate [cytosol]. MALSO4tm Dicarboxylate carrier (DIC) - antiport malate for sulfate, encoded by SLC25A10.
- Succinate [cytosol] + (S)-Malate [mitochondrion] <-> Succinate [mitochondrion] + (S)-Malate [cytosol]. SUCCt3m MitoCore Dicarboxylate carrier (DIC) - antiport succinate for malate, encoded by SLC25A10.
- Citrate [mitochondrion] + (S)-Malate [cytosol] + H [cytosol] + Proton Motive Force [cytosol] -> Citrate [cytosol] + (S)-Malate [mitochondrion] + H [mitochondrion] + Proton Motive Force [mitochondrion]. CITtamB Citrate Carrier (CIC) - Citrate for Malate, encoded by SLC25A1.
- H [cytosol] + 0.18 Proton Motive Force [cytosol] + Orthophosphate [cytosol] <-> H [mitochondrion] + 0.18 Proton Motive Force [mitochondrion] + Orthophosphate [mitochondrion]. PIt2mB MitoCore Phosphate carrier (PIC) - Symport phosphate and H+ together, encoded by SLC25A3.
- ATP [mitochondrion] + ADP [cytosol] + 0.82 Proton Motive Force [cytosol] <-> ATP [cytosol] + ADP [mitochondrion] + 0.82 Proton Motive Force [mitochondrion]. ATPtmB MitoCore ADP/ATP carrier - antiport ATP for ADP (EC 2.7.4.6), encoded by SLC25A4 or SLC25A5 or SLC25A6.
- CoA [cytosol] + AMP [mitochondrion] + 1.64 Proton Motive Force [mitochondrion] -> CoA [mitochondrion] + AMP [cytosol] + 1.64 Proton Motive Force [cytosol]. COAtmB MitoCore CoA carrier (CoAPC) - antiport CoA for AMP, encoded by SLC25A42. Closed in the default model.
- Isocitrate [mitochondrion] + (S)-Malate [cytosol] + H [cytosol] + Proton Motive Force [cytosol] -> Isocitrate [cytosol] + (S)-Malate [mitochondrion] + H [mitochondrion] + Proton Motive Force [mitochondrion]. r0913 Citrate Carrier (CIC) - Isocitrate for Malate, encoded by SLC25A1.
- CoA [cytosol] + ADP [mitochondrion] + 0.82 Proton Motive Force [mitochondrion] -> CoA [mitochondrion] + ADP [cytosol] + 0.82 Proton Motive Force [cytosol]. COAtmC MitoCore CoA carrier (CoAPC) - antiport CoA for ADP, encoded by SLC25A42. Closed in the default model.
- Phosphoenolpyruvate [mitochondrion] + Citrate [cytosol] + H [cytosol] + Proton Motive Force [cytosol] -> Phosphoenolpyruvate [cytosol] + Citrate [mitochondrion] + H [mitochondrion] + Proton Motive Force [mitochondrion]. CITtbm Citrate Carrier (CIC) - Citrate for PEP, encoded by SLC25A1.
- L-Ornithine [cytosol] + L-Citrulline [mitochondrion] + 0.82 Proton Motive Force [cytosol] <-> L-Ornithine [mitochondrion] + L-Citrulline [cytosol] + 0.82 Proton Motive Force [mitochondrion]. ORNt4mB MitoCore Ornithine carrier (ORC1) - antiport ornithine for citrulline, encoded by SLC25A15 or SLC25A2.
- L-Lysine [cytosol] + L-Citrulline [mitochondrion] + 0.82 Proton Motive Force [cytosol] <-> L-Lysine [mitochondrion] + L-Citrulline [cytosol] + 0.82 Proton Motive Force [mitochondrion]. r2398B MitoCore Ornithine carrier (ORC1) - antiport lysine for citrulline, encoded by SLC25A15 or SLC25A2.
- L-Arginine [cytosol] + L-Citrulline [mitochondrion] + 0.82 Proton Motive Force [cytosol] <-> L-Arginine [mitochondrion] + L-Citrulline [cytosol] + 0.82 Proton Motive Force [mitochondrion]. r2402B MitoCore Ornithine carrier (ORC1) - arginine for citrulline, encoded by SLC25A15 or SLC25A2.
- L-Lysine [cytosol] + 0.82 Proton Motive Force [cytosol] <-> L-Lysine [mitochondrion] + 0.82 Proton Motive Force [mitochondrion]. LYStmB MitoCore Basic amino acid carrier (hBAC) - lysine, encoded by SLC25A29 or SLC25A15 or SLC25A2.
- L-Ornithine [mitochondrion] + 0.82 Proton Motive Force [mitochondrion] <-> L-Ornithine [cytosol] + 0.82 Proton Motive Force [cytosol]. ORNt3mB MitoCore Basic amino acid carrier (hBAC) - ornithine, encoded by SLC25A29 or SLC25A15 or SLC25A2.
- Citrate [cytosol] + Isocitrate [mitochondrion] + H [cytosol] + Proton Motive Force [cytosol] -> Citrate [mitochondrion] + Isocitrate [cytosol] + H [mitochondrion] + Proton Motive Force [mitochondrion]. r0917 Citrate Carrier (CIC) - Citrate for Isocitrate, encoded by SLC25A1.
- L-Arginine [cytosol] + 0.82 Proton Motive Force [cytosol] <-> L-Arginine [mitochondrion] + 0.82 Proton Motive Force [mitochondrion]. ARGtmB MitoCore Basic amino acid carrier (hBAC) - arginine, encoded by SLC25A29 or SLC25A15 or SLC25A2.
- H [cytosol] + Acetoacetate [cytosol] + 0.18 Proton Motive Force [mitochondrion] <-> H [mitochondrion] + Acetoacetate [mitochondrion] + 0.18 Proton Motive Force [cytosol]. ACACt2mB MitoCore Pyruvate Carrier - Acetoacetate transport via proton symport, encoded by (MPC1 and MPC2) or SLC16A8 or SLC16A6 or SLC16A7 or SLC16A3 or SLC16A1 or SLC16A4 or SLC16A5.
- Citrate [mitochondrion] + Isocitrate [cytosol] + H [cytosol] + Proton Motive Force [cytosol] -> Citrate [cytosol] + Isocitrate [mitochondrion] + H [mitochondrion] + Proton Motive Force [mitochondrion]. r0917b MitoCore Citrate Carrier (CIC) - Citrate for Isocitrate, encoded by SLC25A1.
- 1.64 Proton Motive Force [cytosol] + Fe2 [cytosol] <-> 1.64 Proton Motive Force [mitochondrion] + Fe2 [mitochondrion]. FE2tm MitoFerrin carrier (EC 1.5.1.6), encoded by SLC25A37 or SLC25A28 or ALDH1L2 or ALDH1L1.
- H [cytosol] + Proton Motive Force [cytosol] -> H [mitochondrion] + Proton Motive Force [mitochondrion]. HtmB MitoCore UCP uncoupling protein - Proton Cyto to Proton Mito, encoded by UCP2 or UCP3 or SLC25A14 or UCP1 or SLC25A27.
- H [cytosol] + 0.18 Proton Motive Force [cytosol] + L-Glutamate [cytosol] -> H [mitochondrion] + 0.18 Proton Motive Force [mitochondrion] + L-Glutamate [mitochondrion]. GLUt2mB MitoCore Glutamate Carrier (GC2) - Symport L-glutamate with proton together, encoded by SLC25A18 or SLC25A22.
- H [cytosol] + 0.18 Proton Motive Force [cytosol] + Pyruvate [cytosol] -> H [mitochondrion] + Pyruvate [mitochondrion] + 0.18 Proton Motive Force [mitochondrion]. PYRt2m Pyruvate Carrier - pyruvate transport via proton symport, encoded by (MPC1 and MPC2) or SLC16A8 or SLC16A6 or SLC16A7 or SLC16A3 or SLC16A1 or SLC16A4 or SLC16A5.
- Succinate [cytosol] + Thiosulfate [mitochondrion] <-> Succinate [mitochondrion] + Thiosulfate [cytosol]. r0830B MitoCore Dicarboxylate carrier (DIC) - antiport succinate for thiosulfate, encoded by SLC25A10.
- Sulfate [mitochondrion] + Succinate [cytosol] <-> Sulfate [cytosol] + Succinate [mitochondrion]. r0829 Dicarboxylate carrier (DIC) - antiport succinate for sulfate, encoded by SLC25A10.
- L-Histidine [cytosol] <-> L-Histidine [mitochondrion]. r1427 Basic amino acid carrier (hBAC) - L-histidine, encoded by SLC25A29.

Genes: SLC25A1, SLC25A3, SLC25A4, SLC25A5, SLC25A6, UCP2, UCP3, SLC25A14, UCP1, SLC25A27, SLC25A10, SLC25A42, SLC25A18, SLC25A22, SLC25A15, SLC25A2, SLC25A29, MPC1, MPC2, SLC16A8, SLC16A6, SLC16A7, SLC16A3, SLC16A1, SLC16A4, SLC16A5, SLC25A37, SLC25A28, ALDH1L2, ALDH1L1